# Amino sugar and nucleotide sugar metabolism - Pseudomonas aeruginosa B18
KEGG pathway sech00520
Organism: Pseudomonas aeruginosa B18 (Prokaryotes > Bacteria > other Gammaproteobacteria > Pseudomonas)
The steps and any description are KEGG's general ones. This genome's genes are matched to them by orthology.
Class: Metabolism > Glycan biosynthesis and metabolism

UDP-MurNAc biosynthesis, Fru-6P => UDP-MurNAc (module M00995, complete in this genome)
1. D-Fructose 6-phosphate => D-Glucosamine 6-phosphate. L-Glutamine + D-Fructose 6-phosphate <=> L-Glutamate + D-Glucosamine 6-phosphate (R00768, EC 2.6.1.16). Catalysed by glutamine---fructose-6-phosphate transaminase (isomerizing): B18_01785, B18_08015.
2. D-Glucosamine 6-phosphate <=> alpha-D-Glucosamine 1-phosphate. alpha-D-Glucosamine 1-phosphate <=> D-Glucosamine 6-phosphate (R02060, EC 5.4.2.10). Catalysed by phosphoglucosamine mutase: B18_12205.
3. alpha-D-Glucosamine 1-phosphate => N-Acetyl-alpha-D-glucosamine 1-phosphate. Acetyl-CoA + alpha-D-Glucosamine 1-phosphate <=> CoA + N-Acetyl-alpha-D-glucosamine 1-phosphate (R05332, EC 2.3.1.157). Catalysed by bifunctional UDP-N-acetylglucosamine pyrophosphorylase / glucosamine-1-phosphate N-acetyltransferase: B18_08000.
4. N-Acetyl-alpha-D-glucosamine 1-phosphate => UDP-N-acetyl-alpha-D-glucosamine. UTP + N-Acetyl-alpha-D-glucosamine 1-phosphate <=> Diphosphate + UDP-N-acetyl-alpha-D-glucosamine (R00416, EC 2.7.7.23). Catalysed by bifunctional UDP-N-acetylglucosamine pyrophosphorylase / glucosamine-1-phosphate N-acetyltransferase: B18_08000.
5. UDP-N-acetyl-alpha-D-glucosamine => UDP-N-acetyl-3-(1-carboxyvinyl)-D-glucosamine. Phosphoenolpyruvate + UDP-N-acetyl-alpha-D-glucosamine <=> UDP-N-acetyl-3-(1-carboxyvinyl)-D-glucosamine + Orthophosphate (R00660, EC 2.5.1.7). Catalysed by UDP-N-acetylglucosamine 1-carboxyvinyltransferase: B18_14100.
6. UDP-N-acetyl-3-(1-carboxyvinyl)-D-glucosamine => UDP-N-acetylmuramate. UDP-N-acetylmuramate + NAD+ <=> UDP-N-acetyl-3-(1-carboxyvinyl)-D-glucosamine + NADH + H+ (R03191, EC 1.3.1.98). Catalysed by UDP-N-acetylmuramate dehydrogenase: B18_27855. Alternatively: UDP-N-acetylmuramate + NADP+ <=> UDP-N-acetyl-3-(1-carboxyvinyl)-D-glucosamine + NADPH + H+ (R03192, EC 1.3.1.98). Catalysed by UDP-N-acetylmuramate dehydrogenase: B18_27855.

UDP-MurNAc biosynthesis, anhMurNAc => UDP-MurNAc (module M00996, complete in this genome)
1. 1,6-Anhydro-N-acetyl-beta-muramate => N-Acetylmuramic acid 6-phosphate. ATP + 1,6-Anhydro-N-acetyl-beta-muramate + H2O <=> ADP + N-Acetylmuramic acid 6-phosphate (R12755, EC 2.7.1.170). Catalysed by anhydro-N-acetylmuramic acid kinase: B18_04605.
2. N-Acetylmuramic acid 6-phosphate => N-Acetylmuramate. N-Acetylmuramic acid 6-phosphate + H2O <=> N-Acetylmuramate + Orthophosphate (R11785, EC 3.1.3.105). Catalysed by N-acetyl-D-muramate 6-phosphate phosphatase: B18_28830.
3. N-Acetylmuramate => N-Acetylmuramic acid alpha-1-phosphate. N-Acetylmuramate + ATP <=> N-Acetylmuramic acid alpha-1-phosphate + ADP (R11024, EC 2.7.1.221). Catalysed by N-acetylmuramate 1-kinase: B18_04875.
4. N-Acetylmuramic acid alpha-1-phosphate => UDP-N-acetylmuramate. N-Acetylmuramic acid alpha-1-phosphate + UTP <=> UDP-N-acetylmuramate + Diphosphate (R11025, EC 2.7.7.99). Catalysed by N-acetyl-alpha-D-muramate 1-phosphate uridylyltransferase: B18_04870.

UDP-Glc biosynthesis, Glc => UDP-Glc (module M00549, complete in this genome)
1. alpha-D-Glucose => alpha-D-Glucose 6-phosphate. ATP + alpha-D-Glucose <=> ADP + alpha-D-Glucose 6-phosphate (R01786, EC 2.7.1.2). Catalysed by glucokinase: B18_28935.
2. alpha-D-Glucose 6-phosphate <=> D-Glucose 1-phosphate. D-Glucose 1-phosphate <=> alpha-D-Glucose 6-phosphate (R00959, EC 5.4.2.2). Catalysed by phosphomannomutase / phosphoglucomutase: B18_09185.
3. D-Glucose 1-phosphate <=> UDP-glucose. UTP + D-Glucose 1-phosphate <=> Diphosphate + UDP-glucose (R00289, EC 2.7.7.9). Catalysed by UTP--glucose-1-phosphate uridylyltransferase: B18_22020.

GDP-Man biosynthesis, Fru-6P => GDP-Man (module M01000, complete in this genome)
1. D-Fructose 6-phosphate <=> D-Mannose 6-phosphate. D-Mannose 6-phosphate <=> D-Fructose 6-phosphate (R00772, EC 5.3.1.8). Catalysed by mannose-1-phosphate guanylyltransferase / mannose-6-phosphate isomerase: B18_00720, B18_08495, B18_23230.
2. D-Mannose 6-phosphate <=> D-Mannose 1-phosphate (R01818, EC 5.4.2.8). Catalysed by phosphomannomutase / phosphoglucomutase: B18_09185.
3. D-Mannose 1-phosphate <=> GDP-mannose. GTP + D-Mannose 1-phosphate <=> Diphosphate + GDP-mannose (R00885, EC 2.7.7.13). Catalysed by mannose-1-phosphate guanylyltransferase / mannose-6-phosphate isomerase: B18_00720, B18_08495, B18_23230.

Further reactions
* UDP-glucose => UDP-glucuronate. UDP-glucose + H2O + 2 NAD+ <=> UDP-glucuronate + 2 NADH + 2 H+ (R00286, EC 1.1.1.22). Catalysed by UDPglucose 6-dehydrogenase: B18_00760, B18_22015.
* UDP-glucose <=> UDP-alpha-D-galactose (R00291, EC 5.1.3.2). Catalysed by UDP-glucose 4-epimerase: B18_03445, B18_18695.
* Chitin => N-Acetyl-D-glucosamine. Chitin + H2O <=> N-Acetyl-D-glucosamine + Chitin (R01206, EC 3.2.1.14). Catalysed by chitinase: B18_23575.
* N-Acetyl-D-glucosamine 6-phosphate => D-Glucosamine 6-phosphate. N-Acetyl-D-glucosamine 6-phosphate + H2O <=> D-Glucosamine 6-phosphate + Acetate (R02059, EC 3.5.1.25). Catalysed by N-acetylglucosamine-6-phosphate deacetylase: B18_01780.
* N-Acetyl-D-glucosamine => N-Acetyl-D-glucosamine 6-phosphate. Protein N(pi)-phospho-L-histidine + N-Acetyl-D-glucosamine <=> Protein histidine + N-Acetyl-D-glucosamine 6-phosphate (R05199, EC 2.7.1.193). Catalysed by N-acetylglucosamine PTS system EIICBA or EIICB component: B18_01795.
* N-Acetyl-D-glucosamine => N-Acetyl-alpha-D-glucosamine 1-phosphate. N-Acetyl-D-glucosamine + ATP <=> N-Acetyl-alpha-D-glucosamine 1-phosphate + ADP (R08968, EC 2.7.1.162, 2.7.1.-). Catalysed by N-acetylmuramate 1-kinase: B18_04875.
* Chitin => Chitobiose. Chitin + H2O <=> Chitobiose + Chitin (R02334, EC 3.2.1.14). Catalysed by chitinase: B18_23575.
* Chitobiose => N-Acetyl-D-glucosamine. Chitobiose + H2O <=> 2 N-Acetyl-D-glucosamine (R00022, EC 3.2.1.52). Catalysed by beta-N-acetylhexosaminidase: B18_28000.
* alpha-D-Glucose 6-phosphate <=> beta-D-Fructose 6-phosphate (R02740, EC 5.3.1.9). Catalysed by glucose-6-phosphate isomerase: B18_12295.
* alpha-D-Glucose 6-phosphate <=> D-Fructose 6-phosphate (R13199, EC 5.3.1.9). Catalysed by glucose-6-phosphate isomerase: B18_12295.
* D-Glucose 1-phosphate => dTDP-glucose. dTTP + D-Glucose 1-phosphate <=> Diphosphate + dTDP-glucose (R02328, EC 2.7.7.24). Catalysed by glucose-1-phosphate thymidylyltransferase: B18_10010.
* GDP-mannose => GDP-D-mannuronate. GDP-mannose + H2O + 2 NAD+ <=> GDP-D-mannuronate + 2 NADH + 2 H+ (R00880, EC 1.1.1.132). Catalysed by GDP-mannose 6-dehydrogenase: B18_00665.
* D-Fructose => D-Fructose 6-phosphate. ATP + D-Fructose <=> ADP + D-Fructose 6-phosphate (R00760, EC 2.7.1.4). Catalysed by fructokinase: B18_23795.

Modules complete in this genome
* UDP-Glc biosynthesis, Glc => UDP-Glc (M00549)
* UDP-GlcNAc biosynthesis, prokaryotes, Fru-6P => UDP-GlcNAc (M00909)
* UDP-MurNAc biosynthesis, Fru-6P => UDP-MurNAc (M00995)
* UDP-MurNAc biosynthesis, anhMurNAc => UDP-MurNAc (M00996)
* GDP-Man biosynthesis, Fru-6P => GDP-Man (M01000)
